# Vitamin B6 metabolism - Pseudomonas sp. KU43P
KEGG pathway pskp00750
Organism: Pseudomonas sp. KU43P (Prokaryotes > Bacteria > other Gammaproteobacteria > Pseudomonas)
Derived from the reference map by orthology, which does not show that the pathway is active here.
Only part of this genome's gene assignments is listed here.
Class: Metabolism > Metabolism of cofactors and vitamins

Pyridoxal phosphate biosynthesis, erythrose-4P => pyridoxal-P (module M00124, complete in this genome)
1) D-Erythrose 4-phosphate <=> 4-Phospho-D-erythronate. Reaction R01825.
2) 4-Phospho-D-erythronate <=> 2-Oxo-3-hydroxy-4-phosphobutanoate. 4-Phospho-D-erythronate + NAD+ <=> 2-Oxo-3-hydroxy-4-phosphobutanoate + NADH + H+ (R04210, EC 1.1.1.290). Catalysed by erythronate-4-phosphate dehydrogenase: pdxB (KU43P_37350).
3) 2-Oxo-3-hydroxy-4-phosphobutanoate <=> O-Phospho-4-hydroxy-L-threonine. O-Phospho-4-hydroxy-L-threonine + 2-Oxoglutarate <=> 2-Oxo-3-hydroxy-4-phosphobutanoate + L-Glutamate (R05085, EC 2.6.1.52). Catalysed by phosphoserine aminotransferase: serC (KU43P_39720).
4) O-Phospho-4-hydroxy-L-threonine => 2-Amino-3-oxo-4-phosphonooxybutyrate. O-Phospho-4-hydroxy-L-threonine + NAD+ <=> 2-Amino-3-oxo-4-phosphonooxybutyrate + NADH + H+ (R05681, EC 1.1.1.262). Catalysed by 4-hydroxythreonine-4-phosphate dehydrogenase: pdxA (KU43P_48820).
5) 2-Amino-3-oxo-4-phosphonooxybutyrate => 3-Amino-2-oxopropyl phosphate. 2-Amino-3-oxo-4-phosphonooxybutyrate <=> 3-Amino-2-oxopropyl phosphate + CO2 (R07406, EC 1.1.1.262). Catalysed by 4-hydroxythreonine-4-phosphate dehydrogenase: pdxA.
6) 3-Amino-2-oxopropyl phosphate => Pyridoxine phosphate. 3-Amino-2-oxopropyl phosphate + 1-Deoxy-D-xylulose 5-phosphate <=> Pyridoxine phosphate + Orthophosphate + 2 H2O (R05838, EC 2.6.99.2). Catalysed by pyridoxine 5-phosphate synthase: pdxJ (KU43P_42640).
7) Pyridoxine phosphate => Pyridoxal phosphate. Pyridoxine phosphate + Oxygen <=> Hydrogen peroxide + Pyridoxal phosphate (R00278, EC 1.4.3.5). Catalysed by pyridoxamine 5'-phosphate oxidase: pdxH (KU43P_41810).

Further reactions
* Pyridoxal => Pyridoxal phosphate. ATP + Pyridoxal <=> ADP + Pyridoxal phosphate (R00174, EC 2.7.1.35). Catalysed by pyridoxine kinase: pdxY (KU43P_52380).
* Pyridoxine <=> Pyridoxal. Pyridoxine + Oxygen <=> Pyridoxal + Hydrogen peroxide (R01711, EC 1.4.3.5). Catalysed by pyridoxamine 5'-phosphate oxidase: pdxH.
* Pyridoxine => Pyridoxine phosphate. ATP + Pyridoxine <=> ADP + Pyridoxine phosphate (R01909, EC 2.7.1.35). Catalysed by pyridoxine kinase: pdxY.
* Pyridoxamine phosphate => Pyridoxal phosphate. Pyridoxamine phosphate + H2O + Oxygen <=> Pyridoxal phosphate + Ammonia + Hydrogen peroxide (R00277, EC 1.4.3.5). Catalysed by pyridoxamine 5'-phosphate oxidase: pdxH.
* Pyridoxamine <=> Pyridoxal. Pyridoxamine + H2O + Oxygen <=> Pyridoxal + Ammonia + Hydrogen peroxide (R01710, EC 1.4.3.5). Catalysed by pyridoxamine 5'-phosphate oxidase: pdxH.
* Pyridoxamine => Pyridoxamine phosphate. ATP + Pyridoxamine <=> ADP + Pyridoxamine phosphate (R02493, EC 2.7.1.35). Catalysed by pyridoxine kinase: pdxY.

Modules complete in this genome
* Pyridoxal phosphate biosynthesis, erythrose-4P => pyridoxal-P (M00124)
